AGORA2 Salmonella enterica subsp enterica serovar Enteritidis str CDC 2010K 1795: Galactose metabolism
Organism: Salmonella enterica subsp enterica serovar Enteritidis str CDC 2010K 1795
9 reactions and 10 genes.

1. galactonate dehydratase, EC 4.2.1.6
   D-Galactonate => 2-Dehydro-3-deoxy-D-galactonate + H2O  (cytosol)
   Genes: SEEE1795_RS25090

2. 2-dehydro-3-deoxygalactonokinase, EC 2.7.1.58
   2-Dehydro-3-deoxy-D-galactonate + ATP => 2-Dehydro-3-deoxy-D-galactonate 6-phosphate + ADP + H+  (cytosol)
   Genes: SEEE1795_RS25080

3. 2-dehydro-3-deoxy-6-phosphogalactonate aldolase, EC 4.1.2.21
   2-Dehydro-3-deoxy-D-galactonate 6-phosphate <=> Glyceraldehyde 3-phosphate + Pyruvate  (cytosol)
   Genes: SEEE1795_RS25085

4. Galactokinase, EC 2.7.1.6
   ATP + D-Galactose => ADP + D-galactopyranose 1-phosphate + H+  (cytosol)
   Genes: SEEE1795_RS45880

5. Galactose-1-Phosphate Uridylyltransferase, EC 2.7.7.10, 2.7.7.64
   D-galactopyranose 1-phosphate + H+ + UTP <=> Diphosphate + UDP-D-galactose(2-)  (cytosol)
   Genes: SEEE1795_RS45875

6. UDPglucose 4-Epimerase, EC 5.1.3.2
   UDPglucose <=> UDP-D-galactose(2-)  (cytosol)
   Genes: SEEE1795_RS32520 or SEEE1795_RS45870

7. UDPglucose-Hexose-1-Phosphate Uridylyltransferase, EC 2.7.7.12
   D-galactopyranose 1-phosphate + UDPglucose <=> D-Glucose 1-phosphate + UDP-D-galactose(2-)  (cytosol)

8. UTP-Glucose-1-Phosphate Uridylyltransferase, EC 2.7.7.9
   D-Glucose 1-phosphate + H+ + UTP <=> Diphosphate + UDPglucose  (cytosol)
   Genes: SEEE1795_RS32565 or SEEE1795_RS41440

9. Galactitol-1-phosphate dehydrogenase, EC 1.1.1.251
   Galactitol 1-phosphate + NAD+ <=> H+ + NADH + D-Tagatose 6-phosphate  (cytosol)
   Genes: SEEE1795_RS35920

Genes: SEEE1795_RS25080, SEEE1795_RS25085, SEEE1795_RS25090, SEEE1795_RS45880, SEEE1795_RS45875, SEEE1795_RS32565, SEEE1795_RS41440, SEEE1795_RS35920, SEEE1795_RS32520, SEEE1795_RS45870